Recon2.2_FBC_trimmed_final (PhysiCelldFBA/dfba_sbml_models): Valine, leucine, and isoleucine metabolism
Organism: an organism or community that the file does not name
34 reactions and 38 genes.
The model file names no subsystems; reactions are grouped by the subsystem or pathway that their identifiers have in BiGG, VMH, KEGG or MetaCyc, so a group may be only a fragment of its pathway.

- 2-oxoglutarate(2-) + L-isoleucine -> 3-methyl-2-oxovalerate + L-glutamate(1-) in the cytoplasm. isoleucine transaminase (EC 2.6.1.42), encoded by HGNC_976.
- 2-oxoglutarate(2-) + L-leucine -> 4-methyl-2-oxopentanoate + L-glutamate(1-) in the cytoplasm. leucine transaminase (EC 2.6.1.42, 2.6.1.6, 2.6.1.67), encoded by HGNC_976.
- L-threonine -> 2-oxobutanoate + ammonium in the cytoplasm. L-threonine deaminase (EC 4.3.1.19), encoded by HGNC_10691 or HGNC_30404.
- 2-oxoglutarate(2-) + L-valine -> 3-methyl-2-oxobutanoate + L-glutamate(1-) in the cytoplasm. valine transaminase (EC 2.6.1.42, 2.6.1.6), encoded by HGNC_976.
- 2-methyl-3-oxopropanoate + L-glutamate(1-) -> (S)-3-aminoisobutyric acid + 2-oxoglutarate(2-) in the mitochondrion. L-3-aminoisobutyrate transaminase, mitochondrial (EC 2.6.1.40), no gene assigned.
- 2-oxoglutarate(2-) + L-isoleucine <-> 3-methyl-2-oxovalerate + L-glutamate(1-) in the mitochondrion. isoleucine transaminase, mitochondrial (EC 2.6.1.42), encoded by HGNC_977.
- 3-methyl-2-oxovalerate + coenzyme A(4-) + NAD(1-) -> 2-methylbutanoyl-CoA(4-) + CO2 + NADH(2-) in the mitochondrion. 2-oxoisovalerate dehydrogenase (acylating; 3-methyl-2-oxopentanoate), mitochondrial (EC 1.2.1, 1.2.1.25), encoded by (HGNC_2698 and HGNC_987 and HGNC_986 and HGNC_2898) or (HGNC_2698 and HGNC_2898 and HGNC_987 and HGNC_986).
- 2-methylbutanoyl-CoA(4-) + FAD -> 2-methylcrotonoyl-CoA(4-) + FADH2(2-) in the mitochondrion. acyl-CoA dehydrogenase (2-methylbutanoyl-CoA), mitochondrial (EC 1.3.99.3), encoded by HGNC_89 or HGNC_91.
- 2-methylcrotonoyl-CoA(4-) + H2O -> (2S,3S)-3-hydroxy-2-methylbutanoyl-CoA(4-) in the mitochondrion. 2-Methylprop-2-enoyl-CoA (2-Methylbut-2-enoyl-CoA), mitochondrial (EC 4.2.1.17), encoded by HGNC_3151 or (HGNC_4801 and HGNC_4803).
- (2S,3S)-3-hydroxy-2-methylbutanoyl-CoA(4-) + NAD(1-) -> 2-methylacetoacetyl-CoA(4-) + H+ + NADH(2-) in the mitochondrion. 3-hydroxyacyl-CoA dehydrogenase (2-Methylacetoacetyl-CoA), mitochondrial (EC 1.1.1.178, 1.1.1.35), encoded by HGNC_3247 or HGNC_4799 or HGNC_4800.
- 2-methylacetoacetyl-CoA(4-) + coenzyme A(4-) -> acetyl-CoA(4-) + propionyl-CoA(4-) in the mitochondrion. acetyl-CoA C-acetyltransferase, mitochondrial (EC 2.3.1.16, 2.3.1.9), encoded by HGNC_4803 or HGNC_83 or HGNC_93.
- ATP(4-) + hydrogencarbonate + propionyl-CoA(4-) -> ADP(3-) + H+ + (S)-methylmalonyl-CoA(5-) + phosphate in the mitochondrion. Propionyl-CoA carboxylase, mitochondrial (EC 6.4.1.3), encoded by HGNC_8653 and HGNC_8654.
- H+ + (S)-methylmalonyl-CoA(5-) -> CO2 + propionyl-CoA(4-) in the mitochondrion. Methylmalonyl-CoA decarboxylase, mitochondrial (EC 4.1.1.41, 4.1.1.9), encoded by HGNC_7150.
- (R)-methylmalonyl-CoA(5-) <-> (S)-methylmalonyl-CoA(5-) in the mitochondrion. methylmalonyl-CoA epimerase/racemase (EC 5.1.99.1), encoded by HGNC_16732.
- H2O + (S)-methylmalonyl-CoA(5-) <-> methylmalonic acid + coenzyme A(4-) + H+ in the mitochondrion. (S)-Methylmalonyl-CoA hydrolase Propanoate metabolism EC:3.1.2.17, no gene assigned.
- 2-methyl-3-oxopropanoate + H2O + NAD(1-) <-> methylmalonic acid + 2 H+ + NADH(2-) in the mitochondrion. (S)-Methylmalonate semialdehyde:NAD+ oxidoreductase Valine, leucine and isoleucine degradation EC:1.2.1.3, encoded by HGNC_403 or HGNC_404 or HGNC_407 or HGNC_412 or HGNC_877.
- 2-methyl-3-oxopropanoate + coenzyme A(4-) + NAD(1-) -> CO2 + NADH(2-) + propionyl-CoA(4-) in the mitochondrion. methylmalonate-semialdehyde dehydrogenase (EC 1.2.1.27), encoded by HGNC_7179.
- 2-methyl-3-oxopropanoate + coenzyme A(4-) + NAD(1-) -> H+ + (R)-methylmalonyl-CoA(5-) + NADH(2-) in the mitochondrion. malonate-semialdehyde dehydrogenase (acetylating), mitochondrial (EC 1.2.1.18), no gene assigned.
- (R)-methylmalonyl-CoA(5-) <-> succinyl-CoA(5-) in the mitochondrion. methylmalonyl-CoA mutase (EC 5.4.99.2), encoded by HGNC_7526.
- acetoacetate + succinyl-CoA(5-) -> acetoacetyl-CoA(4-) + succinate(2-) in the mitochondrion. 3-oxoacid CoA-transferase (EC 2.8.3.5), encoded by HGNC_18606 or HGNC_8527.
- 4-methyl-2-oxopentanoate + coenzyme A(4-) + NAD(1-) -> CO2 + isovaleryl-CoA(4-) + NADH(2-) in the mitochondrion. 2-oxoisovalerate dehydrogenase (acylating; 4-methyl-2-oxopentaoate), mitochondrial (EC 1.2.1, 1.2.1.25), encoded by (HGNC_2698 and HGNC_987 and HGNC_986 and HGNC_2898) or (HGNC_2698 and HGNC_2898 and HGNC_987 and HGNC_986).
- FAD + isovaleryl-CoA(4-) -> 3-methylbut-2-enoyl-CoA(4-) + FADH2(2-) in the mitochondrion. acyl-CoA dehydrogenase (isovaleryl-CoA), mitochondrial (EC 1.3.8.4, 1.3.8.7, 1.3.99.10), encoded by HGNC_6186.
- 3-methylbut-2-enoyl-CoA(4-) + ATP(4-) + hydrogencarbonate -> trans-3-methylglutaconyl-CoA(5-) + ADP(3-) + H+ + phosphate in the mitochondrion. methylcrotonoyl-CoA carboxylase, mitochondrial (EC 6.4.1.4), encoded by HGNC_6936 and HGNC_6937.
- trans-3-methylglutaconyl-CoA(5-) + H2O -> (3S)-3-hydroxy-3-methylglutaryl-CoA in the mitochondrion. methylglutaconyl-CoA hydratase (reversible), mitochondrial (EC 4.2.1.18), encoded by HGNC_890.
- isovaleryl-CoA(4-) + coenzyme Q10 -> 3-methylbut-2-enoyl-CoA(4-) + ubiquinol-10 in the mitochondrion. 3-Methylbutanoyl-CoA:(acceptor) 2,3-oxidoreductase Valine, leucine and isoleucine degradation EC:1.3.99.10, encoded by HGNC_6186.
- 3-methyl-2-oxobutanoate + coenzyme A(4-) + NAD(1-) -> CO2 + isobutyryl-CoA(4-) + NADH(2-) in the mitochondrion. 2-oxoisovalerate dehydrogenase (acylating; 3-methyl-2-oxobutanoate), mitochondrial (EC 1.2.1.25), encoded by (HGNC_2698 and HGNC_987 and HGNC_986 and HGNC_2898) or (HGNC_2698 and HGNC_2898 and HGNC_987 and HGNC_986).
- FAD + isobutyryl-CoA(4-) -> methacrylyl-CoA + FADH2(2-) in the mitochondrion. acyl-CoA dehydrogenase (isobutyryl-CoA), mitochondrial (EC 1.3.8, 1.3.99.3), encoded by HGNC_87 or HGNC_89.
- methacrylyl-CoA + H2O -> 3-hydroxy-2-methylpropanoyl-CoA in the mitochondrion. 3-hydroxyacyl-CoA dehydratase (3-hydroxyisobutyryl-CoA) (mitochondria) (EC 4.2.1.17), encoded by HGNC_3151 or (HGNC_4801 and HGNC_4803).
- 3-hydroxy-2-methylpropanoyl-CoA + H2O -> 3-hydroxy-2-isobutyrate + coenzyme A(4-) + H+ in the mitochondrion. 3-hydroxyisobutyryl-CoA hydrolase, mitochondrial (EC 3.1.2.4), no gene assigned.
- 3-hydroxy-2-isobutyrate + NAD(1-) -> 2-methyl-3-oxopropanoate + H+ + NADH(2-) in the mitochondrion. 3-hydroxyisobutyrate dehydrogenase, mitochondrial (EC 1.1.1.31), encoded by HGNC_4907.
- methacrylyl-CoA + H2O -> 3-hydroxy-2-methylpropanoyl-CoA(4-) in the mitochondrion. (S)-3-Hydroxyisobutyryl-CoA hydro-lyase Valine, leucine and isoleucine degradation EC:4.2.1.17, encoded by HGNC_3151 and HGNC_3247 and HGNC_4801.
- isobutyryl-CoA(4-) + coenzyme Q10 -> methacrylyl-CoA + ubiquinol-10 in the mitochondrion. 2-Methylpropanoyl-CoA:oxygen 2,3-oxidoreductase Valine, leucine and isoleucine degradation EC:1.3.99.2, encoded by HGNC_90.
- 2-methylbutanoyl-CoA(4-) + coenzyme Q10 -> 2-methylcrotonoyl-CoA(4-) + ubiquinol-10 in the mitochondrion. (S)-2-methylbutanoyl-CoA:acceptor 2,3-oxidoreductase Valine, leucine and isoleucine degradation EC:1.3.99.12, encoded by HGNC_91.
- 2-oxoglutarate(2-) + L-leucine <-> 4-methyl-2-oxopentanoate + L-glutamate(1-) in the mitochondrion. leucine transaminase, mitochondrial (EC 2.6.1.42, 2.6.1.6, 2.6.1.67), encoded by HGNC_977.

Genes: HGNC_4803, HGNC_83, HGNC_93, HGNC_89, HGNC_91, HGNC_6186, HGNC_87, HGNC_3151, HGNC_4801, HGNC_3247, HGNC_4799, HGNC_4800, HGNC_4907, HGNC_976, HGNC_977, HGNC_6936, HGNC_6937, HGNC_890, HGNC_7150, HGNC_16732, HGNC_7526, HGNC_7179, HGNC_18606, HGNC_8527, HGNC_2698, HGNC_987, HGNC_986, HGNC_2898, HGNC_8653, HGNC_8654, HGNC_10691, HGNC_30404, HGNC_90, HGNC_403, HGNC_404, HGNC_407, HGNC_412, HGNC_877